EMBL GEMs Halomonas xinjiangensis TRM 0175: 4 hydroxyphenylacetate catabolism
Organism: Halomonas xinjiangensis TRM 0175
7 reactions and 4 genes.
The model file names no subsystems; reactions are grouped by the subsystem or pathway that their identifiers have in BiGG, VMH, KEGG or MetaCyc, so a group may be only a fragment of its pathway.

reaction | equation | compartment | EC | gene rule | PMID
4 hydroxyphenylacetate 3 monooxygenase FADH2 | FADH2 + O2 + 4-Hydroxyphenylacetate → FAD + H2O + 3-4-Dihydroxyphenylacetate | cytosol | 1.14.14.9 | WP_043530957.1 | -
3 4 dihydroxyphenylacetate 2 3 dioxygenase | O2 + 3-4-Dihydroxyphenylacetate → H+ + 2-Hydroxy-5-carboxymethylmuconate-Semialdehyde | cytosol | 1.13.11.15 | WP_043532723.1 | -
4 carboxy 2 hydroxymuconate 6 semialdehyde dehydrogenase | H2O + NAD+ + 2-Hydroxy-5-carboxymethylmuconate-Semialdehyde → 2 H+ + NADH + 5-Carboxymethyl-2-hydroxymuconate | cytosol | 1.2.1.60 | - | -
5 carboxymethyl 2 hydroxymuconate delta isomerase | 5-Carboxymethyl-2-hydroxymuconate → 5-Carboxy-2-oxohept-3-enedioate | cytosol | 5.3.3.10 | - | -
5 carboxy 2 oxohept 3 enedioate decarboxylation | H+ + 5-Carboxy-2-oxohept-3-enedioate → CO2 + 2-Hydroxyhepta-2-4-dienedioate | cytosol | - | WP_043529939.1 | -
2hh24dd hydratase | H2O + 2-Hydroxyhepta-2-4-dienedioate → 4-Hydroxy-2-ketopimelate | cytosol | - | - | -
4h2kpi Lyase | 4-Hydroxy-2-ketopimelate → Pyruvate + Succinic semialdehyde | cytosol | 4.1.2.52 | WP_043527702.1 | -